# Cardiolipin Biosynthesis CL(i-12:0/i-14:0/i-20:0/a-25:0) (SMP0051966, PW052874)

Organism: Homo sapiens
Category: Disease

## Description
Cardiolipin (CL) is an important component of the inner mitochondrial membrane where it constitutes about 20% of the total lipid composition. It is essential for the optimal function of numerous enzymes that are involved in mitochondrial energy metabolism. (Wikipedia) Cardiolipin biosynthesis occurs mainly in the mitochondria, but there also exists an alternative synthesis route for CDP-diacylglycerol that takes place in the endoplasmic reticulum. This second route may supplement this pathway. All membrane-localized enzymes are coloured dark green in the image. First, dihydroxyacetone phosphate (or glycerone phosphate) from glycolysis is used by the cytosolic enzyme glycerol-3-phosphate dehydrogenase [NAD(+)] to synthesize sn-glycerol 3-phosphate. Second, the mitochondrial outer membrane enzyme glycerol-3-phosphate acyltransferase esterifies an acyl-group to the sn-1 position of sn-glycerol 3-phosphate to form 1-acyl-sn-glycerol 3-phosphate (lysophosphatidic acid or LPA). Third, the enzyme 1-acyl-sn-glycerol-3-phosphate acyltransferase converts LPA into phosphatidic acid (PA or 1,2-diacyl-sn-glycerol 3-phosphate) by esterifying an acyl-group to the sn-2 position of the glycerol backbone. PA is then transferred to the inner mitochondrial membrane to continue cardiolipin synthesis. Fourth, magnesium-dependent phosphatidate cytidylyltransferase catalyzes the conversion of PA into CDP-diacylglycerol. Fifth, CDP-diacylglycerol--glycerol-3-phosphate 3-phosphatidyltransferase synthesizes phosphatidylglycerophosphate (PGP). Sixth, phosphatidylglycerophosphatase and protein-tyrosine phosphatase dephosphorylates PGP to form phosphatidylglycerol (PG). Last, cardiolipin synthase catalyzes the synthesis of cardiolipin by transferring a phosphatidyl group from a second CDP-diacylglycerol to PG. It requires a divalent metal cation cofactor. Newly synthesized cardiolipins undergo remodeling, a process carried out by the enzyme tafazzin. A mutated tafazzin gene disrupts this post-synthetic remodeling and causes Barth syndrome (BTHS), an X-linked human disease (PMID: 16973164). BTHS patients seem to lack acyl specificity and consequently, many potential cardiolipin species can exist (PMID: 16226238).

## Steps
1. NADH + Dihydroxyacetone phosphate + Hydrogen Ion => NAD + Glycerol 3-phosphate; catalysed by Glycerol-3-phosphate dehydrogenase [NAD(+)], cytoplasmic (GPD1)
2. Isododecanoyl-CoA + Glycerol 3-phosphate => Coenzyme A + LPA(i-12:0/0:0); catalysed by Glycerol-3-phosphate acyltransferase 1, mitochondrial (GPAM)
3. LPA(i-12:0/0:0) + Isotetradecanoyl-CoA => Coenzyme A + PA(i-12:0/i-14:0); catalysed by 1-acyl-sn-glycerol-3-phosphate acyltransferase epsilon (AGPAT5)
4. PA(i-12:0/i-14:0) + Cytidine triphosphate => Pyrophosphate + CDP-DG(i-12:0/i-14:0); catalysed by Phosphatidate cytidylyltransferase 2 (CDS2); EC 2.7.7.41
5. Glycerol 3-phosphate + CDP-DG(i-12:0/i-14:0) => Cytidine monophosphate + PGP(i-12:0/i-14:0); catalysed by CDP-diacylglycerol--glycerol-3-phosphate 3-phosphatidyltransferase, mitochondrial (PGS1); EC 2.7.8.5
6. PGP(i-12:0/i-14:0) + Water => PG(i-12:0/i-14:0) + Phosphate; catalysed by Phosphatidylglycerophosphatase and protein-tyrosine phosphatase 1 (PTPMT1)
7. CDP-DG(i-20:0/a-25:0) + PG(i-12:0/i-14:0) => Cytidine monophosphate + CL(i-12:0/i-14:0/i-20:0/a-25:0); catalysed by Cardiolipin synthase (CRLS1)

## Linked pathways
Glycolysis via Dihydroxyacetone phosphate

## Proteins
Phosphatidate cytidylyltransferase 2 (CDS2, O95674); Cardiolipin synthase (CRLS1, Q9UJA2); CDP-diacylglycerol--glycerol-3-phosphate 3-phosphatidyltransferase, mitochondrial (PGS1, Q32NB8); Glycerol-3-phosphate acyltransferase 1, mitochondrial (GPAM, Q9HCL2); Glycerol-3-phosphate dehydrogenase [NAD(+)], cytoplasmic (GPD1, P21695); Phosphatidylglycerophosphatase and protein-tyrosine phosphatase 1 (PTPMT1, Q8WUK0); 1-acyl-sn-glycerol-3-phosphate acyltransferase epsilon (AGPAT5, Q9NUQ2)

## Metabolites
CDP-DG(i-12:0/i-14:0); CDP-DG(i-20:0/a-25:0); CL(i-12:0/i-14:0/i-20:0/a-25:0); Coenzyme A; Cytidine monophosphate; Cytidine triphosphate; Dihydroxyacetone phosphate; Glycerol 3-phosphate; Hydrogen Ion; Isododecanoyl-CoA; Isotetradecanoyl-CoA; LPA(i-12:0/0:0); NAD; NADH; PA(i-12:0/i-14:0); PG(i-12:0/i-14:0); PGP(i-12:0/i-14:0); Phosphate; Pyrophosphate; Water

## References
PMID 16678169, PMID 21173190, PMID 22409430, PMID 18238778, PMID 16460752, PMID 24549054, PMID 7772607, PMID 14702039, PMID 17974005